Lipopolysaccharide Biosynthesis / Recycling in an organism or community that the file does not name
Subsystem of CP024478 (sDiegoMart/coralme), a genome-scale metabolic model of an organism or community that the file does not name. It holds 14 reactions and 16 genes.
The model file names no subsystems; reactions are grouped by the subsystem or pathway that their identifiers have in BiGG, VMH, KEGG or MetaCyc, so a group may be only a fragment of its pathway.

1. Sedoheptulose 7-phosphate isomerase (S7PI), EC 5.3.1.28
   Sedoheptulose 7-phosphate -> D-Glycero-D-manno-heptose 7-phosphate  (cytosol)
   Genes: G_PA14_57500 [CS390_20085]

2. D-glycero-D-manno-heptose 7-phosphate kinase (GMHEPK), EC 2.7.1.167, 2.7.7.70
   ATP + D-Glycero-D-manno-heptose 7-phosphate -> ADP + H+ + D-Glycero-D-manno-heptose 1,7-bisphosphate  (cytosol)
   Genes: G_PA14_66060 [CS390_02470]

3. D-glycero-D-manno-heptose 1,7-bisphosphate phosphatase (GMHEPPA), EC 3.1.3.82, 3.1.3.83
   H2O + D-Glycero-D-manno-heptose 1,7-bisphosphate -> Phosphate + D-Glycero-D-manno-heptose 1-phosphate  (cytosol)
   Genes: G_PA14_00070 [CS390_00300]

4. D-glycero-D-manno-hepose 1-phosphate adenyltransferase (GMHEPAT), EC 2.7.7.70, 2.7.1.167
   ATP + H+ + D-Glycero-D-manno-heptose 1-phosphate -> Diphosphate + ADP-D-glycero-D-manno-heptose  (cytosol)
   Genes: G_PA14_66060 [CS390_02470]

5. ADP-D-glycero-D-manno-heptose epimerase (AGMHE), EC 5.1.3.20
   ADP-D-glycero-D-manno-heptose -> ADP-L-glycero-D-manno-heptose  (cytosol)
   Genes: G_PA14_20890 [PA14_20890]

6. Undecaprenyl phosphate transport (cytoplasm to periplasm) (UDCPPtppi)
   Undecaprenyl phosphate [periplasm] -> Undecaprenyl phosphate [cytosol]

7. UDP-3-O-acetylglucosamine deacetylase (UHGADA), EC 3.5.1.108
   H2O + PA_u3aga -> Acetate + UDP-3-O-(3-hydroxytetradecanoyl)-D-glucosamine  (cytosol)
   Genes: G_PA14_57260 [CS390_19985]

8. UDP-3-O-(3-hydroxymyristoyl)glucosamine acyltransferase (U23GAAT), EC 2.3.1.191
   (R)-3-Hydroxytetradecanoyl-[acyl-carrier protein] + UDP-3-O-(3-hydroxytetradecanoyl)-D-glucosamine -> H+ + Acyl carrier protein + UDP-2,3-bis(3-hydroxytetradecanoyl)glucosamine  (cytosol)
   Genes: G_PA14_17180 [CS390_05745]

9. Lipid A disaccaride synthase (LPADSS), EC 2.4.1.182
   2,3-Bis(3-hydroxytetradecanoyl)-beta-D-glucosaminyl 1-phosphate + UDP-2,3-bis(3-hydroxytetradecanoyl)glucosamine -> H+ + UDP + Lipid A Disaccharide  (cytosol)
   Genes: G_PA14_17220 [CS390_05760]

10. UDP-sugar hydrolase (USHD), EC 3.6.1.54
   H2O + UDP-2,3-bis(3-hydroxytetradecanoyl)glucosamine -> 2 H+ + UMP + 2,3-Bis(3-hydroxytetradecanoyl)-beta-D-glucosaminyl 1-phosphate  (cytosol)
   Genes: G_PA14_41400 [CS390_08620]

11. 3-deoxy -D-manno-octulosonic -acid 8-phosphate synthase (KDOPS), EC 2.5.1.55
   H2O + D-Arabinose 5-phosphate + Phosphoenolpyruvate -> Phosphate + 3-Deoxy-D-manno-octulosonate 8-phosphate  (cytosol)
   Genes: G_PA14_17310 [CS390_05790]

12. 3-deoxy-manno-octulosonate-8-phosphatase (KDOPP), EC 3.1.3.45
   H2O + 3-Deoxy-D-manno-octulosonate 8-phosphate -> Phosphate + 3-Deoxy-D-manno-2-octulosonate  (cytosol)
   Genes: G_PA14_57900 [CS390_04945]

13. 3-deoxy-manno-octulosonate cytidylyltransferase (KDOCT2), EC 2.7.7.38
   CTP + 3-Deoxy-D-manno-2-octulosonate -> Diphosphate + CMP-3-deoxy-D-manno-octulosonate  (cytosol)
   Genes: G_PA14_25530 [CS390_17510]

14. KDO(2)-lipid IV A transport via ABC system (periplasm to extracellular) (K2L4Aabctex), EC 3.6.3.-
   ATP [cytosol] + H2O [cytosol] + Pseudomonas aeruginosa KDO2-lipidA [periplasm] -> ADP [cytosol] + Phosphate [cytosol] + H+ [cytosol] + Pseudomonas aeruginosa KDO2-lipidA [extracellular space]
   Genes: G_PA14_14510 [CS390_05060] and G_PA14_14500 [CS390_05055] and G_PA14_57930 [CS390_04930] and G_PA14_57920 [CS390_04935] and G_PA14_07770 [CS390_22285]